AGORA2 Helicobacter pylori NQ4044: Glutathione metabolism
Organism: Helicobacter pylori NQ4044
8 reactions and 5 genes.
Reactions are grouped by the subsystem they have in other AGORA2 strains.

reaction | equation | compartment | EC | gene rule | PMID
5GLUP5T1: (5-Glutamyl)-peptide:amino-acid 5-glutamyltransferase | L-3-Cyanoalanine + L-glutamate + H+ <-> gamma-Glutamyl-beta-cyanoalanine + H2O | cytoplasm | 2.3.2.2 | AYS04_RS06240 | -
5GLUP5T2: (5-Glutamyl)-peptide:amino-acid 5-glutamyltransferase | L-3-Cyanoalanine + L-glutamate + 2 H+ -> gamma-Glutamyl-3-aminopropiononitrile + CO2 + H2O | cytoplasm | 2.3.2.2 | AYS04_RS06240 | -
AMPTASECG: Alanyl Aminopeptidase (Cys-Gly) | L-cysteinylglycine + H2O -> L-cysteine + Glycine | cytoplasm | 3.4.11.1, 3.4.11.2, 3.4.11.23, 3.4.13.-, 3.4.13.18 | AYS04_RS07200 or AYS04_RS03815 | -
GLUCYS: Gamma-Glutamylcysteine Synthetase | ATP + L-cysteine + L-glutamate -> ADP + gamma-L-Glutamyl-L-cysteine + H+ + phosphate | cytoplasm | 6.3.2.2 | - | -
GTHS: Glutathione Synthetase | ATP + gamma-L-Glutamyl-L-cysteine + Glycine -> ADP + Reduced glutathione + H+ + phosphate | cytoplasm | 6.3.2.3 | - | -
PGCGGCT: Glutathione:poly(4-glutamyl-cysteinyl)glycine 4-glutamylcysteinyltransferase | (gamma-Glutamylcysteine)n-glycine + Reduced glutathione <-> [Glu(-Cys)]n+1-Gly + Glycine | cytoplasm | - | WP_001254584.1 | -
GGTA: Gamma-glutamyltransferase | L-cysteinylglycine + L-glutamate -> Reduced glutathione + H2O | cytoplasm | 2.3.2.2 | AYS04_RS06240 | -
TPTHOR: trypanothione:hydroperoxide oxidoreductase | N1,N8-Bis(glutathionyl)spermidine + Hydroperoxide <-> H2O + ROH + Trypanothione disulfide | cytoplasm | - | WP_000412952.1 | -